# Biosynthesis of secondary metabolites - Symbiobacterium thermophilum (part 1 of 2)
KEGG pathway sth01110
Organism: Symbiobacterium thermophilum (Prokaryotes > Bacteria > Clostridia > Symbiobacterium)
The steps and any description are KEGG's general ones. This genome's genes are matched to them by orthology.
Class: Pathway map

[Valine/isoleucine biosynthesis, pyruvate => valine / 2-oxobutanoate => isoleucine (module M00019, complete in this genome)]
1. Pyruvate <=> (S)-2-Acetolactate. (S)-2-Acetolactate + CO2 <=> 2 Pyruvate (R00226, EC 2.2.1.6). Catalysed by acetolactate synthase I/II/III large subunit: STH2684; acetolactate synthase I/III small subunit: STH2689.
2. (S)-2-Acetolactate <=> 3-Hydroxy-3-methyl-2-oxobutanoic acid (R05071, EC 1.1.1.86). Catalysed by ketol-acid reductoisomerase: STH2688.
3. 3-Hydroxy-3-methyl-2-oxobutanoic acid <=> (R)-2,3-Dihydroxy-3-methylbutanoate. (R)-2,3-Dihydroxy-3-methylbutanoate + NADP+ <=> 3-Hydroxy-3-methyl-2-oxobutanoic acid + NADPH + H+ (R04440, EC 1.1.1.86). Catalysed by ketol-acid reductoisomerase: STH2688.
  Alternative to steps 2-3: (S)-2-Acetolactate => (R)-2,3-Dihydroxy-3-methylbutanoate. (R)-2,3-Dihydroxy-3-methylbutanoate + NADP+ <=> (S)-2-Acetolactate + NADPH + H+ (R04439, EC 1.1.1.86). Catalysed by ketol-acid reductoisomerase: STH2688.
4. (R)-2,3-Dihydroxy-3-methylbutanoate <=> 3-Methyl-2-oxobutanoic acid. (R)-2,3-Dihydroxy-3-methylbutanoate <=> 3-Methyl-2-oxobutanoic acid + H2O (R04441, EC 4.2.1.9). Catalysed by dihydroxy-acid dehydratase: STH2685.
5. 3-Methyl-2-oxobutanoic acid <=> L-Valine. L-Valine + 2-Oxoglutarate <=> 3-Methyl-2-oxobutanoic acid + L-Glutamate (R01214, EC 2.6.1.42). Catalysed by branched-chain amino acid aminotransferase: STH2686.
6. New starting compound: 2-Oxobutanoate <=> (S)-2-Aceto-2-hydroxybutanoate. Pyruvate + 2-Oxobutanoate <=> (S)-2-Aceto-2-hydroxybutanoate + CO2 (R08648, EC 2.2.1.6). Catalysed by acetolactate synthase I/II/III large subunit: STH2684; acetolactate synthase I/III small subunit: STH2689.
7. (S)-2-Aceto-2-hydroxybutanoate <=> (R)-3-Hydroxy-3-methyl-2-oxopentanoate (R05069, EC 1.1.1.86). Catalysed by ketol-acid reductoisomerase: STH2688.
8. (R)-3-Hydroxy-3-methyl-2-oxopentanoate <=> (R)-2,3-Dihydroxy-3-methylpentanoate. (R)-2,3-Dihydroxy-3-methylpentanoate + NADP+ <=> (R)-3-Hydroxy-3-methyl-2-oxopentanoate + NADPH + H+ (R05068, EC 1.1.1.86). Catalysed by ketol-acid reductoisomerase: STH2688.
9. (R)-2,3-Dihydroxy-3-methylpentanoate <=> (S)-3-Methyl-2-oxopentanoic acid. (R)-2,3-Dihydroxy-3-methylpentanoate <=> (S)-3-Methyl-2-oxopentanoic acid + H2O (R05070, EC 4.2.1.9). Catalysed by dihydroxy-acid dehydratase: STH2685.
10. (S)-3-Methyl-2-oxopentanoic acid <=> L-Isoleucine. L-Isoleucine + 2-Oxoglutarate <=> (S)-3-Methyl-2-oxopentanoic acid + L-Glutamate (R02199, EC 2.6.1.42). Catalysed by branched-chain amino acid aminotransferase: STH2686.

[Histidine biosynthesis, PRPP => histidine (module M00026, complete in this genome)]
1. 5-Phospho-alpha-D-ribose 1-diphosphate <=> 1-(5-Phospho-D-ribosyl)-ATP. 1-(5-Phospho-D-ribosyl)-ATP + Diphosphate <=> ATP + 5-Phospho-alpha-D-ribose 1-diphosphate (R01071, EC 2.4.2.17). Catalysed by ATP phosphoribosyltransferase: hisG (STH2838); ATP phosphoribosyltransferase regulatory subunit: hisS2 (STH2839).
2. 1-(5-Phospho-D-ribosyl)-ATP <=> Phosphoribosyl-AMP. 1-(5-Phospho-D-ribosyl)-ATP + H2O <=> Phosphoribosyl-AMP + Diphosphate (R04035, EC 3.6.1.31). Catalysed by phosphoribosyl-AMP cyclohydrolase / phosphoribosyl-ATP pyrophosphohydrolase: hisI (STH2832).
3. Phosphoribosyl-AMP <=> 5-(5-Phospho-D-ribosylaminoformimino)-1-(5-phosphoribosyl)-imidazole-4-carboxamide. Phosphoribosyl-AMP + H2O <=> 5-(5-Phospho-D-ribosylaminoformimino)-1-(5-phosphoribosyl)-imidazole-4-carboxamide (R04037, EC 3.5.4.19). Catalysed by phosphoribosyl-AMP cyclohydrolase / phosphoribosyl-ATP pyrophosphohydrolase: hisI.
4. 5-(5-Phospho-D-ribosylaminoformimino)-1-(5-phosphoribosyl)-imidazole-4-carboxamide <=> N-(5'-Phospho-D-1'-ribulosylformimino)-5-amino-1-(5''-phospho-D-ribosyl)-4-imidazolecarboxamide (R04640, EC 5.3.1.16). Catalysed by phosphoribosylformimino-5-aminoimidazole carboxamide ribotide isomerase: hisA (STH2834).
5. N-(5'-Phospho-D-1'-ribulosylformimino)-5-amino-1-(5''-phospho-D-ribosyl)-4-imidazolecarboxamide <=> D-erythro-1-(Imidazol-4-yl)glycerol 3-phosphate. N-(5'-Phospho-D-1'-ribulosylformimino)-5-amino-1-(5''-phospho-D-ribosyl)-4-imidazolecarboxamide + L-Glutamine <=> D-erythro-1-(Imidazol-4-yl)glycerol 3-phosphate + 1-(5'-Phosphoribosyl)-5-amino-4-imidazolecarboxamide + L-Glutamate (R04558, EC 4.3.2.10). Catalysed by imidazole glycerol-phosphate synthase subunit HisF: hisF (STH2833); imidazole glycerol-phosphate synthase subunit HisH: hisH (STH2835).
6. D-erythro-1-(Imidazol-4-yl)glycerol 3-phosphate <=> 3-(Imidazol-4-yl)-2-oxopropyl phosphate. D-erythro-1-(Imidazol-4-yl)glycerol 3-phosphate <=> 3-(Imidazol-4-yl)-2-oxopropyl phosphate + H2O (R03457, EC 4.2.1.19). Catalysed by imidazoleglycerol-phosphate dehydratase: hisB (STH2836).
7. 3-(Imidazol-4-yl)-2-oxopropyl phosphate <=> L-Histidinol phosphate. L-Histidinol phosphate + 2-Oxoglutarate <=> 3-(Imidazol-4-yl)-2-oxopropyl phosphate + L-Glutamate (R03243, EC 2.6.1.9). Catalysed by histidinol-phosphate aminotransferase: hisC (STH2831).
8. L-Histidinol phosphate <=> L-Histidinol. L-Histidinol phosphate + H2O <=> L-Histidinol + Orthophosphate (R03013, EC 3.1.3.15). Catalysed by histidinol-phosphatase (PHP family): STH2574.
9. L-Histidinol <=> L-Histidinal. L-Histidinol + NAD+ <=> L-Histidinal + NADH + H+ (R03012, EC 1.1.1.23). Catalysed by histidinol dehydrogenase: hisD (STH2837).
10. L-Histidinal <=> L-Histidine. L-Histidinal + H2O + NAD+ <=> L-Histidine + NADH + H+ (R01163, EC 1.1.1.23). Catalysed by histidinol dehydrogenase: hisD.

[C5 isoprenoid biosynthesis, non-mevalonate pathway (module M00096, complete in this genome)]
1. D-Glyceraldehyde 3-phosphate + Pyruvate <=> 1-Deoxy-D-xylulose 5-phosphate. Pyruvate + D-Glyceraldehyde 3-phosphate <=> 1-Deoxy-D-xylulose 5-phosphate + CO2 (R05636, EC 2.2.1.7). Catalysed by 1-deoxy-D-xylulose-5-phosphate synthase: STH1842.
2. 1-Deoxy-D-xylulose 5-phosphate <=> 2-C-Methyl-D-erythritol 4-phosphate. 2-C-Methyl-D-erythritol 4-phosphate + NADP+ <=> 1-Deoxy-D-xylulose 5-phosphate + NADPH + H+ (R05688, EC 1.1.1.267). Catalysed by 1-deoxy-D-xylulose-5-phosphate reductoisomerase: dxr (STH1499).
3. 2-C-Methyl-D-erythritol 4-phosphate <=> 4-(Cytidine 5'-diphospho)-2-C-methyl-D-erythritol. 2-C-Methyl-D-erythritol 4-phosphate + CTP <=> 4-(Cytidine 5'-diphospho)-2-C-methyl-D-erythritol + Diphosphate (R05633, EC 2.7.7.60). Catalysed by 2-C-methyl-D-erythritol 4-phosphate cytidylyltransferase: STH3123.
4. 4-(Cytidine 5'-diphospho)-2-C-methyl-D-erythritol <=> 2-Phospho-4-(cytidine 5'-diphospho)-2-C-methyl-D-erythritol. 4-(Cytidine 5'-diphospho)-2-C-methyl-D-erythritol + ATP <=> 2-Phospho-4-(cytidine 5'-diphospho)-2-C-methyl-D-erythritol + ADP (R05634, EC 2.7.1.148). Catalysed by 4-diphosphocytidyl-2-C-methyl-D-erythritol kinase: STH3246.
5. 2-Phospho-4-(cytidine 5'-diphospho)-2-C-methyl-D-erythritol <=> 2-C-Methyl-D-erythritol 2,4-cyclodiphosphate. 2-Phospho-4-(cytidine 5'-diphospho)-2-C-methyl-D-erythritol <=> 2-C-Methyl-D-erythritol 2,4-cyclodiphosphate + CMP (R05637, EC 4.6.1.12). Catalysed by 2-C-methyl-D-erythritol 2,4-cyclodiphosphate synthase: STH3122.
6. 2-C-Methyl-D-erythritol 2,4-cyclodiphosphate <=> 1-Hydroxy-2-methyl-2-butenyl 4-diphosphate. 2-C-Methyl-D-erythritol 2,4-cyclodiphosphate + 2 Reduced ferredoxin <=> 1-Hydroxy-2-methyl-2-butenyl 4-diphosphate + H2O + 2 Oxidized ferredoxin (R08689, EC 1.17.7.1). Catalysed by (E)-4-hydroxy-3-methylbut-2-enyl-diphosphate synthase: STH1501. Alternatively: 1-Hydroxy-2-methyl-2-butenyl 4-diphosphate + H2O + Oxidized flavodoxin <=> 2-C-Methyl-D-erythritol 2,4-cyclodiphosphate + Reduced flavodoxin (R10859, EC 1.17.7.3). Catalysed by (E)-4-hydroxy-3-methylbut-2-enyl-diphosphate synthase: STH1501.
7. 1-Hydroxy-2-methyl-2-butenyl 4-diphosphate <=> Isopentenyl diphosphate. 1-Hydroxy-2-methyl-2-butenyl 4-diphosphate + 2 Reduced ferredoxin + 2 H+ <=> Isopentenyl diphosphate + 2 Oxidized ferredoxin + H2O (R05884, EC 1.17.7.4). Catalysed by 4-hydroxy-3-methylbut-2-en-1-yl diphosphate reductase: STH910.
8. Isopentenyl diphosphate <=> Dimethylallyl diphosphate (R01123, EC 5.3.3.2). Catalysed by isopentenyl-diphosphate Delta-isomerase: STH1674.

[Shikimate pathway, phosphoenolpyruvate + erythrose-4P => chorismate (module M00022, complete in this genome)]
1. Phosphoenolpyruvate + D-Erythrose 4-phosphate <=> 2-Dehydro-3-deoxy-D-arabino-heptonate 7-phosphate. Phosphoenolpyruvate + D-Erythrose 4-phosphate + H2O <=> 2-Dehydro-3-deoxy-D-arabino-heptonate 7-phosphate + Orthophosphate (R01826, EC 2.5.1.54). Catalysed by 3-deoxy-7-phosphoheptulonate synthase: STH1417, STH2349.
2. 2-Dehydro-3-deoxy-D-arabino-heptonate 7-phosphate <=> 3-Dehydroquinate. 2-Dehydro-3-deoxy-D-arabino-heptonate 7-phosphate <=> 3-Dehydroquinate + Orthophosphate (R03083, EC 4.2.3.4). Catalysed by 3-dehydroquinate synthase: STH1948.
3. 3-Dehydroquinate <=> 3-Dehydroshikimate. 3-Dehydroquinate <=> 3-Dehydroshikimate + H2O (R03084, EC 4.2.1.10). Catalysed by 3-dehydroquinate dehydratase II: STH1866.
4. 3-Dehydroshikimate <=> Shikimate. Shikimate + NADP+ <=> 3-Dehydroshikimate + NADPH + H+ (R02413, EC 1.1.1.25). Catalysed by shikimate dehydrogenase: STH1952.
5. Shikimate <=> Shikimate 3-phosphate. ATP + Shikimate <=> ADP + Shikimate 3-phosphate (R02412, EC 2.7.1.71). Catalysed by shikimate kinase: STH1949.
6. Shikimate 3-phosphate <=> 5-O-(1-Carboxyvinyl)-3-phosphoshikimate. Phosphoenolpyruvate + Shikimate 3-phosphate <=> Orthophosphate + 5-O-(1-Carboxyvinyl)-3-phosphoshikimate (R03460, EC 2.5.1.19). Catalysed by 3-phosphoshikimate 1-carboxyvinyltransferase: STH1419.
7. 5-O-(1-Carboxyvinyl)-3-phosphoshikimate <=> Chorismate. 5-O-(1-Carboxyvinyl)-3-phosphoshikimate <=> Chorismate + Orthophosphate (R01714, EC 4.2.3.5). Catalysed by chorismate synthase: STH1950.

[Tryptophan biosynthesis, chorismate => tryptophan (module M00023, complete in this genome)]
1. Chorismate <=> Anthranilate. Chorismate + Ammonia <=> Anthranilate + Pyruvate + H2O (R00985, EC 4.1.3.27). Catalysed by anthranilate synthase component I: STH1407, STH580; anthranilate synthase component II: STH1408. Alternatively: Chorismate + L-Glutamine <=> Anthranilate + Pyruvate + L-Glutamate (R00986, EC 4.1.3.27). Catalysed by anthranilate synthase component I: STH1407, STH580; anthranilate synthase component II: STH1408.
2. Anthranilate <=> N-(5-Phospho-D-ribosyl)anthranilate. N-(5-Phospho-D-ribosyl)anthranilate + Diphosphate <=> Anthranilate + 5-Phospho-alpha-D-ribose 1-diphosphate (R01073, EC 2.4.2.18). Catalysed by anthranilate phosphoribosyltransferase: STH1409.
3. N-(5-Phospho-D-ribosyl)anthranilate <=> 1-(2-Carboxyphenylamino)-1-deoxy-D-ribulose 5-phosphate (R03509, EC 5.3.1.24). Catalysed by phosphoribosylanthranilate isomerase: STH1413.
4. 1-(2-Carboxyphenylamino)-1-deoxy-D-ribulose 5-phosphate <=> Indoleglycerol phosphate. 1-(2-Carboxyphenylamino)-1-deoxy-D-ribulose 5-phosphate <=> Indoleglycerol phosphate + CO2 + H2O (R03508, EC 4.1.1.48). Catalysed by indole-3-glycerol phosphate synthase: STH1412.
5. Indoleglycerol phosphate <=> L-Tryptophan. L-Serine + Indoleglycerol phosphate <=> L-Tryptophan + D-Glyceraldehyde 3-phosphate + H2O (R02722, EC 4.2.1.20). Catalysed by tryptophan synthase alpha chain: STH1415; tryptophan synthase beta chain: STH1414.

[Glyoxylate cycle (module M00012, complete in this genome)]
1. Acetyl-CoA + Oxaloacetate <=> Citrate. Citrate + CoA <=> Acetyl-CoA + H2O + Oxaloacetate (R00351, EC 2.3.3.1). Catalysed by citrate synthase: STH2542.
2. Citrate <=> cis-Aconitate. Citrate <=> cis-Aconitate + H2O (R01325, EC 4.2.1.3). Catalysed by aconitate hydratase: STH3164.
3. cis-Aconitate <=> Isocitrate. Isocitrate <=> cis-Aconitate + H2O (R01900, EC 4.2.1.3). Catalysed by aconitate hydratase: STH3164.
4. Isocitrate <=> Glyoxylate. Isocitrate <=> Succinate + Glyoxylate (R00479, EC 4.1.3.1). Catalysed by isocitrate/methylisocitrate lyase: STH590.
5. Acetyl-CoA + Glyoxylate <=> (S)-Malate. (S)-Malate + CoA <=> Acetyl-CoA + H2O + Glyoxylate (R00472, EC 2.3.3.9). Catalysed by malate synthase: STH589.
6. (S)-Malate <=> Oxaloacetate. (S)-Malate + NAD+ <=> Oxaloacetate + NADH + H+ (R00342, EC 1.1.1.37). Catalysed by malate dehydrogenase: STH2543.

[Threonine biosynthesis, aspartate => homoserine => threonine (module M00018, complete in this genome)]
1. L-Aspartate <=> 4-Phospho-L-aspartate. ATP + L-Aspartate <=> ADP + 4-Phospho-L-aspartate (R00480, EC 2.7.2.4). Catalysed by aspartate kinase: STH1548, STH1686.
2. 4-Phospho-L-aspartate <=> L-Aspartate 4-semialdehyde. L-Aspartate 4-semialdehyde + Orthophosphate + NADP+ <=> 4-Phospho-L-aspartate + NADPH + H+ (R02291, EC 1.2.1.11). Catalysed by aspartate-semialdehyde dehydrogenase: STH1547.
3. L-Aspartate 4-semialdehyde <=> L-Homoserine. L-Homoserine + NAD+ <=> L-Aspartate 4-semialdehyde + NADH + H+ (R01773, EC 1.1.1.3). Catalysed by homoserine dehydrogenase: STH2739. Alternatively: L-Homoserine + NADP+ <=> L-Aspartate 4-semialdehyde + NADPH + H+ (R01775, EC 1.1.1.3). Catalysed by homoserine dehydrogenase: STH2739.
4. L-Homoserine <=> O-Phospho-L-homoserine. ATP + L-Homoserine <=> ADP + O-Phospho-L-homoserine (R01771, EC 2.7.1.39). Catalysed by homoserine kinase: STH2556.
5. O-Phospho-L-homoserine <=> L-Threonine. O-Phospho-L-homoserine + H2O <=> L-Threonine + Orthophosphate (R01466, EC 4.2.3.1). Catalysed by threonine synthase: STH2557.

[Leucine biosynthesis, 2-oxoisovalerate => 2-oxoisocaproate (module M00432, complete in this genome)]
1. 3-Methyl-2-oxobutanoic acid + Acetyl-CoA <=> alpha-Isopropylmalate. alpha-Isopropylmalate + CoA <=> Acetyl-CoA + 3-Methyl-2-oxobutanoic acid + H2O (R01213, EC 2.3.3.13). Catalysed by 2-isopropylmalate synthase: STH1988, STH2687.
2. alpha-Isopropylmalate <=> (2R,3S)-3-Isopropylmalate. alpha-Isopropylmalate <=> 2-Isopropylmaleate + H2O (R03968, EC 4.2.1.33). Catalysed by 3-isopropylmalate/(R)-2-methylmalate dehydratase large subunit: STH2116; 3-isopropylmalate/(R)-2-methylmalate dehydratase small subunit: STH2115. Then: (2R,3S)-3-Isopropylmalate <=> 2-Isopropylmaleate + H2O (R04001, EC 4.2.1.33). Catalysed by 3-isopropylmalate/(R)-2-methylmalate dehydratase large subunit: STH2116; 3-isopropylmalate/(R)-2-methylmalate dehydratase small subunit: STH2115.
3. (2R,3S)-3-Isopropylmalate => 4-Methyl-2-oxopentanoate. (2R,3S)-3-Isopropylmalate + NAD+ <=> (2S)-2-Isopropyl-3-oxosuccinate + NADH + H+ (R04426, EC 1.1.1.85). Catalysed by 3-isopropylmalate dehydrogenase: STH3035. Then: 4-Methyl-2-oxopentanoate + CO2 <=> (2S)-2-Isopropyl-3-oxosuccinate (R01652). Non-enzymatic.

[C10-C20 isoprenoid biosynthesis, bacteria (module M00364, complete in this genome)]
1. Dimethylallyl diphosphate + Isopentenyl diphosphate <=> Geranyl diphosphate. Dimethylallyl diphosphate + Isopentenyl diphosphate <=> Diphosphate + Geranyl diphosphate (R01658, EC 2.5.1.1). Catalysed by geranylgeranyl diphosphate synthase, type II: STH1844.
2. Geranyl diphosphate + Isopentenyl diphosphate <=> trans,trans-Farnesyl diphosphate. Geranyl diphosphate + Isopentenyl diphosphate <=> Diphosphate + trans,trans-Farnesyl diphosphate (R02003, EC 2.5.1.10). Catalysed by geranylgeranyl diphosphate synthase, type II: STH1844.
3. trans,trans-Farnesyl diphosphate + Isopentenyl diphosphate <=> Geranylgeranyl diphosphate. trans,trans-Farnesyl diphosphate + Isopentenyl diphosphate <=> Diphosphate + Geranylgeranyl diphosphate (R02061, EC 2.5.1.29). Catalysed by geranylgeranyl diphosphate synthase, type II: STH1844.

[Cysteine biosynthesis, serine => cysteine (module M00021, complete in this genome)]
1. L-Serine <=> O-Acetyl-L-serine. L-Serine + Acetyl-CoA <=> O-Acetyl-L-serine + CoA (R00586, EC 2.3.1.30). Catalysed by serine O-acetyltransferase: STH3120.
2. O-Acetyl-L-serine + Hydrogen sulfide <=> L-Cysteine. O-Acetyl-L-serine + Hydrogen sulfide <=> L-Cysteine + Acetate (R00897, EC 2.5.1.47). Catalysed by cysteine synthase: STH1137.

[Lysine biosynthesis, DAP aminotransferase pathway, aspartate => lysine (module M00527, partly present)]
1. L-Aspartate <=> 4-Phospho-L-aspartate. Reaction R00480 (STH1548, STH1686), as in step 1 of module M00018.
2. 4-Phospho-L-aspartate <=> L-Aspartate 4-semialdehyde. Reaction R02291 (STH1547), as in step 2 of module M00018.
3. L-Aspartate 4-semialdehyde <=> (2S,4S)-4-Hydroxy-2,3,4,5-tetrahydrodipicolinate. L-Aspartate 4-semialdehyde + Pyruvate <=> (2S,4S)-4-Hydroxy-2,3,4,5-tetrahydrodipicolinate + H2O (R10147, EC 4.3.3.7). Catalysed by 4-hydroxy-tetrahydrodipicolinate synthase: STH1549.
4. (2S,4S)-4-Hydroxy-2,3,4,5-tetrahydrodipicolinate <=> 2,3,4,5-Tetrahydrodipicolinate. 2,3,4,5-Tetrahydrodipicolinate + NAD+ + H2O <=> (2S,4S)-4-Hydroxy-2,3,4,5-tetrahydrodipicolinate + NADH + H+ (R04198, EC 1.17.1.8). Catalysed by 4-hydroxy-tetrahydrodipicolinate reductase: STH1544. Alternatively: 2,3,4,5-Tetrahydrodipicolinate + NADP+ + H2O <=> (2S,4S)-4-Hydroxy-2,3,4,5-tetrahydrodipicolinate + NADPH + H+ (R04199, EC 1.17.1.8). Catalysed by 4-hydroxy-tetrahydrodipicolinate reductase: STH1544.
5. 2,3,4,5-Tetrahydrodipicolinate <=> LL-2,6-Diaminoheptanedioate. Reaction R07613. No gene is listed for this step.
6. LL-2,6-Diaminoheptanedioate <=> meso-2,6-Diaminoheptanedioate (R02735, EC 5.1.1.7). Catalysed by diaminopimelate epimerase: STH234.
7. meso-2,6-Diaminoheptanedioate <=> L-Lysine. meso-2,6-Diaminoheptanedioate <=> L-Lysine + CO2 (R00451, EC 4.1.1.20). Catalysed by diaminopimelate decarboxylase: STH1810.

[Ornithine-ammonia cycle (module M00978, partly present)]
1. Ammonia <=> L-Glutamine. ATP + L-Glutamate + Ammonia <=> ADP + Orthophosphate + L-Glutamine (R00253, EC 6.3.1.2). Catalysed by glutamine synthetase: STH198.
2. L-Glutamine <=> Carbamoyl phosphate. 2 ATP + L-Glutamine + HCO3- + H2O <=> 2 ADP + Orthophosphate + L-Glutamate + Carbamoyl phosphate (R00575, EC 6.3.5.5). Catalysed by carbamoyl-phosphate synthase large subunit: carB (STH1204); carbamoyl-phosphate synthase small subunit: carA (STH1203).
3. Carbamoyl phosphate <=> L-Citrulline. Carbamoyl phosphate + L-Ornithine <=> Orthophosphate + L-Citrulline (R01398, EC 2.1.3.3). Catalysed by ornithine carbamoyltransferase: STH3019.
4. L-Citrulline <=> N-(L-Arginino)succinate. ATP + L-Citrulline + L-Aspartate <=> AMP + Diphosphate + N-(L-Arginino)succinate (R01954, EC 6.3.4.5). Catalysed by argininosuccinate synthase: STH2874.
5. N-(L-Arginino)succinate <=> L-Arginine. N-(L-Arginino)succinate <=> Fumarate + L-Arginine (R01086, EC 4.3.2.1). Catalysed by argininosuccinate lyase: STH2750, STH486.
6. L-Arginine <=> CO2 + Ammonia. Reaction R13308. No gene is listed for this step.

[Phenylalanine biosynthesis, chorismate => phenylpyruvate => phenylalanine (module M00024, partly present)]
1. Chorismate <=> Prephenate (R01715, EC 5.4.99.5). Catalysed by chorismate mutase: STH3129.
2. Prephenate <=> Phenylpyruvate. Prephenate <=> Phenylpyruvate + H2O + CO2 (R01373, EC 4.2.1.51). Catalysed by prephenate dehydratase: STH2692.
3. Phenylpyruvate <=> L-Phenylalanine. L-Phenylalanine + 2-Oxoglutarate <=> Phenylpyruvate + L-Glutamate (R00694, EC 2.6.1.1, 2.6.1.9). Catalysed by aspartate aminotransferase: STH1030; histidinol-phosphate aminotransferase: hisC.

[dTDP-L-Rha biosynthesis, Glc-1P => dTDP-L-Rha (module M00793, partly present)]
1. D-Glucose 1-phosphate <=> dTDP-glucose. dTTP + D-Glucose 1-phosphate <=> Diphosphate + dTDP-glucose (R02328, EC 2.7.7.24). Catalysed by glucose-1-phosphate thymidylyltransferase: STH777.
2. dTDP-glucose <=> dTDP-4-oxo-6-deoxy-D-glucose. dTDP-glucose <=> dTDP-4-oxo-6-deoxy-D-glucose + H2O (R06513, EC 4.2.1.46). Catalysed by dTDP-glucose 4,6-dehydratase: STH1369.
3. dTDP-4-oxo-6-deoxy-D-glucose <=> dTDP-4-dehydro-beta-L-rhamnose. Reaction R06514. No gene is listed for this step.
4. dTDP-4-dehydro-beta-L-rhamnose <=> dTDP-L-rhamnose. Reaction R02777. No gene is listed for this step.

[Further reactions]
  3-Oxo-OPC8-CoA <=> OPC6-CoA. OPC6-CoA + Acetyl-CoA <=> CoA + 3-Oxo-OPC8-CoA (R07891, EC 2.3.1.16). Catalysed by acetyl-CoA acyltransferase: STH3011.
  3-Oxo-OPC6-CoA <=> OPC4-CoA. OPC4-CoA + Acetyl-CoA <=> CoA + 3-Oxo-OPC6-CoA (R07895, EC 2.3.1.16). Catalysed by acetyl-CoA acyltransferase: STH3011.
  3-Oxo-OPC4-CoA <=> (+)-7-Isojasmonic acid CoA. (+)-7-Isojasmonic acid CoA + Acetyl-CoA <=> CoA + 3-Oxo-OPC4-CoA (R07899, EC 2.3.1.16). Catalysed by acetyl-CoA acyltransferase: STH3011.
  Acetyl-CoA <=> Acetoacetyl-CoA. 2 Acetyl-CoA <=> CoA + Acetoacetyl-CoA (R00238, EC 2.3.1.16, 2.3.1.9). Catalysed by acetyl-CoA C-acetyltransferase: STH2913, STH804; acetyl-CoA acyltransferase: STH3011.
  1,4-Dihydroxy-2-naphthoyl-CoA <=> 1,4-Dihydroxy-2-naphthoate. 1,4-Dihydroxy-2-naphthoyl-CoA + H2O <=> 1,4-Dihydroxy-2-naphthoate + CoA (R07262, EC 3.1.2.28). Catalysed by 1,4-dihydroxy-2-naphthoyl-CoA hydrolase: STH971.
  L-Glutamate <=> L-Glutamyl-tRNA(Glu). tRNA(Glu) + L-Glutamate + ATP <=> L-Glutamyl-tRNA(Glu) + Diphosphate + AMP (R05578, EC 6.1.1.17). Catalysed by glutamyl-tRNA synthetase: gluS (STH2668).
  (S)-4-Amino-5-oxopentanoate <=> 5-Aminolevulinate. 5-Aminolevulinate <=> (S)-4-Amino-5-oxopentanoate (R02272, EC 5.4.3.8). Catalysed by glutamate-1-semialdehyde 2,1-aminomutase: STH2790.
  Protoporphyrin <=> Heme. Protoporphyrin + Fe2+ <=> Heme + 2 H+ (R00310, EC 4.98.1.1). Catalysed by protoporphyrin/coproporphyrin ferrochelatase: STH160.
  Glycolate + Oxygen <=> Glyoxylate + Hydrogen peroxide (R00475, EC 1.1.3.15). Catalysed by glycolate dehydrogenase FAD-linked subunit: STH993; glycolate dehydrogenase iron-sulfur subunit: STH992.
  Glyoxylate + L-Glutamate <=> 2-Oxoglutarate + Glycine. Glycine + 2-Oxoglutarate <=> Glyoxylate + L-Glutamate (R00372, EC 2.6.1.44). Catalysed by alanine-glyoxylate transaminase / serine-glyoxylate transaminase / serine-pyruvate transaminase: STH3178.
  Glycine <=> L-Serine. 5,10-Methylenetetrahydrofolate + Glycine + H2O <=> Tetrahydrofolate + L-Serine (R00945, EC 2.1.2.1). Catalysed by glycine hydroxymethyltransferase: STH1917.
  L-Serine + Glyoxylate <=> Hydroxypyruvate + Glycine (R00588, EC 2.6.1.45). Catalysed by alanine-glyoxylate transaminase / serine-glyoxylate transaminase / serine-pyruvate transaminase: STH3178.
  Hydroxypyruvate <=> D-Glycerate. D-Glycerate + NAD+ <=> Hydroxypyruvate + NADH + H+ (R01388, EC 1.1.1.26). Catalysed by glyoxylate reductase: STH3215.
  Glycine <=> Ammonia. Glycine + Tetrahydrofolate + NAD+ <=> 5,10-Methylenetetrahydrofolate + Ammonia + CO2 + NADH + H+ (R01221, EC 1.4.1.27). Catalysed by glycine cleavage system P protein (glycine dehydrogenase) subunit 1: STH1920; glycine cleavage system P protein (glycine dehydrogenase) subunit 2: STH1919; dihydrolipoyl dehydrogenase: STH2163, STH414; glycine cleavage system T protein (aminomethyltransferase): STH1922; glycine cleavage system H protein: STH1921.
  Riboflavin <=> FMN. ATP + Riboflavin <=> ADP + FMN (R00549, EC 2.7.1.26). Catalysed by riboflavin kinase / FMN adenylyltransferase: STH1526.
  FMN <=> FAD. ATP + FMN <=> Diphosphate + FAD (R00161, EC 2.7.7.2). Catalysed by riboflavin kinase / FMN adenylyltransferase: STH1526.
  1,4-Dihydroxy-2-naphthoate + all-trans-Polyprenyl diphosphate <=> Demethylmenaquinol. all-trans-Polyprenyl diphosphate + 1,4-Dihydroxy-2-naphthoate <=> Demethylmenaquinol + Diphosphate + CO2 (R10757, EC 2.5.1.74). Catalysed by 1,4-dihydroxy-2-naphthoate polyprenyltransferase: STH1071.
  Demethylmenaquinol <=> Menaquinol. Demethylmenaquinol + S-Adenosyl-L-methionine <=> Menaquinol + S-Adenosyl-L-homocysteine (R09736, EC 2.1.1.163). Catalysed by demethylmenaquinone methyltransferase / 2-methoxy-6-polyprenyl-1,4-benzoquinol methylase: STH2515.
  4-Hydroxybenzoate + all-trans-Polyprenyl diphosphate <=> 4-Hydroxy-3-polyprenylbenzoate. all-trans-Polyprenyl diphosphate + 4-Hydroxybenzoate <=> 4-Hydroxy-3-polyprenylbenzoate + Diphosphate (R05000, EC 2.5.1.39). Catalysed by 4-hydroxybenzoate polyprenyltransferase: STH1565.
  4-Hydroxy-3-polyprenylbenzoate <=> 2-Polyprenylphenol. 2-Polyprenylphenol + CO2 <=> 4-Hydroxy-3-polyprenylbenzoate (R04985, EC 4.1.1.98). Catalysed by 4-hydroxy-3-polyprenylbenzoate decarboxylase: STH1564.
  2-Methoxy-6-all-trans-polyprenyl-1,4-benzoquinol <=> 5-Methoxy-2-methyl-3-(all-trans-polyprenyl)benzene-1,4-diol. S-Adenosyl-L-methionine + 2-Methoxy-6-all-trans-polyprenyl-1,4-benzoquinol <=> S-Adenosyl-L-homocysteine + 5-Methoxy-2-methyl-3-(all-trans-polyprenyl)benzene-1,4-diol (R09737, EC 2.1.1.201). Catalysed by demethylmenaquinone methyltransferase / 2-methoxy-6-polyprenyl-1,4-benzoquinol methylase: STH2515.
  3,4-Dihydroxy-L-phenylalanine <=> 4,5-seco-Dopa. 3,4-Dihydroxy-L-phenylalanine + Oxygen <=> 4,5-seco-Dopa (R08836, EC 1.13.11.-). Catalysed by 4,5-DOPA dioxygenase extradiol: STH164.
  D-Fructose 6-phosphate <=> D-Mannose 6-phosphate. D-Mannose 6-phosphate <=> D-Fructose 6-phosphate (R00772, EC 5.3.1.8). Catalysed by mannose-6-phosphate isomerase: STH1983.
  D-Mannose 6-phosphate <=> D-Mannose 1-phosphate (R01818, EC 5.4.2.8). Catalysed by phosphomannomutase / phosphoglucomutase: STH1118.
  D-Mannose 1-phosphate <=> GDP-mannose. GTP + D-Mannose 1-phosphate <=> Diphosphate + GDP-mannose (R00885, EC 2.7.7.13). Catalysed by mannose-1-phosphate guanylyltransferase: STH1120.
  Anthraniloyl-CoA <=> 2-Methylquinolin-4-ol. Anthraniloyl-CoA + 2 Malonyl-CoA <=> 2-Methylquinolin-4-ol + 3 CO2 + 3 CoA (R12049, EC 2.3.1.-). Catalysed by acyl carrier protein: STH1452.
  Indoleglycerol phosphate <=> Indole. Indoleglycerol phosphate <=> Indole + D-Glyceraldehyde 3-phosphate (R02340, EC 4.2.1.20). Catalysed by tryptophan synthase alpha chain: STH1415; tryptophan synthase beta chain: STH1414.
  L-Methionine <=> S-Adenosyl-L-methionine. Orthophosphate + Diphosphate + S-Adenosyl-L-methionine <=> ATP + L-Methionine + H2O (R00177, EC 2.5.1.6). Catalysed by S-adenosylmethionine synthetase: STH118.
  Fe-coproporphyrin III <=> Heme. Fe-coproporphyrin III + 2 S-Adenosyl-L-methionine <=> Heme + 2 CO2 + 2 5'-Deoxyadenosine + 2 L-Methionine (R12002, EC 1.3.98.6). Catalysed by AdoMet-dependent heme synthase: STH1619.
  L-Arogenate <=> L-Phenylalanine. L-Arogenate <=> L-Phenylalanine + H2O + CO2 (R00691, EC 4.2.1.51). Catalysed by prephenate dehydratase: STH2692.
  trans,trans-Farnesyl diphosphate <=> di-trans,poly-cis-Undecaprenyl diphosphate. trans,trans-Farnesyl diphosphate + 8 Isopentenyl diphosphate <=> di-trans,poly-cis-Undecaprenyl diphosphate + 8 Diphosphate (R06447, EC 2.5.1.31). Catalysed by undecaprenyl diphosphate synthase: STH1496.
  Acyl-carrier protein + Malonyl-CoA <=> Malonyl-[acyl-carrier protein]. Malonyl-CoA + Acyl-carrier protein <=> CoA + Malonyl-[acyl-carrier protein] (R01626, EC 2.3.1.39). Catalysed by [acyl-carrier-protein] S-malonyltransferase: STH1450.
  Acetyl-CoA <=> Malonyl-CoA. ATP + Acetyl-CoA + HCO3- <=> ADP + Orthophosphate + Malonyl-CoA (R00742, EC 6.4.1.2). Catalysed by acetyl-CoA carboxylase, biotin carboxylase subunit: STH1191; acetyl-CoA carboxylase biotin carboxyl carrier protein: STH1190, STH1572.
  Acetate <=> Acetyl-CoA. ATP + Acetate + CoA <=> AMP + Diphosphate + Acetyl-CoA (R00235, EC 6.2.1.1). Catalysed by acetyl-CoA synthetase: STH1025, STH2321, STH881.
  Propanoyl-CoA + Acetyl-CoA <=> 2-Methylacetoacetyl-CoA. Propanoyl-CoA + Acetyl-CoA <=> CoA + 2-Methylacetoacetyl-CoA (R00927, EC 2.3.1.16). Catalysed by acetyl-CoA acyltransferase: STH3011.
  Malonyl-CoA <=> Dodecanoyl-[acyl-carrier protein]. Malonyl-CoA + Acetyl-CoA <=> Dodecanoyl-[acyl-carrier protein] (R11671). Catalysed by 3-oxoacyl-[acyl-carrier protein] reductase: STH1451, STH1990, STH577, STH805, STH968; enoyl-[acyl-carrier protein] reductase I: STH2927; [acyl-carrier-protein] S-malonyltransferase: STH1450.
  L-Aspartate <=> Oxaloacetate. L-Aspartate + 2-Oxoglutarate <=> Oxaloacetate + L-Glutamate (R00355, EC 2.6.1.1). Catalysed by aspartate aminotransferase: STH1030.
  sn-Glycerol 1-phosphate <=> Heptaprenylglyceryl phosphate. sn-Glycerol 1-phosphate + all-trans-Heptaprenyl diphosphate <=> Heptaprenylglyceryl phosphate + Diphosphate (R12699, EC 2.5.1.-). Catalysed by heptaprenylglyceryl phosphate synthase: STH150.
  Heptaprenylglycerol <=> Diacetylheptaprenylglycerol. Heptaprenylglycerol + 2 Acetyl-CoA <=> Diacetylheptaprenylglycerol + 2 CoA (R12701, EC 2.3.1.-). Catalysed by heptaprenylglycerol acetyltransferase: STH2920.
  Pyruvate <=> Phosphoenolpyruvate. ATP + Pyruvate <=> ADP + Phosphoenolpyruvate (R00200, EC 2.7.1.40). Catalysed by pyruvate kinase: STH838.
